One subsystem of Path2Models BMID000000140716, a genome-scale metabolic model of Synechocystis sp. PCC 6803 substr. PCC-N: 1 reaction and 2 genes.
The model assigns no subsystems; reactions are grouped by the KEGG pathway of their KEGG reaction, so a group may be only a fragment of its pathway. Arrows are two-way because the pipeline did not curate directions.

1. Linoleoyl-CoA,hydrogen-donor:oxygen oxidoreductase, EC 1.14.19.-, 1.14.19.3
   2 H2O + gamma-linolenate + an oxidized electron acceptor ⇌ AH2 + linoleate + dioxygen  (intracellular)
   Genes: SYNPCCN_1929 or MetaCyc_GJOT_1614_MONOMER

Genes: SYNPCCN_1929, MetaCyc_GJOT_1614_MONOMER

Subsystem: Linoleic acid metabolism